One subsystem of ModelinRefCondition_23dmphol_c (bgoli/cbmpy-dev), a genome-scale metabolic model of an organism or community that the file does not name: 35 reactions.
The model file names no subsystems; reactions are grouped by the subsystem or pathway that their identifiers have in BiGG, VMH, KEGG or MetaCyc, so a group may be only a fragment of its pathway.

1. ETOHtpp
   Ethanol [periplasm] ⇌ Ethanol [cytosol]

2. D-fructose transport in via proton symport (periplasm)
   H+ [periplasm] + D-Fructose [periplasm] → H+ [cytosol] + D-Fructose [cytosol]

3. sucrose ABC transporter (periplasm)
   ATP [cytosol] + H2O [cytosol] + Sucrose [periplasm] → ADP [cytosol] + H+ [cytosol] + Phosphate [cytosol] + Sucrose [cytosol]

4. pyruvate transport via diffusion (periplasm to cytosol)
   H+ [periplasm] + Pyruvate [periplasm] ⇌ H+ [cytosol] + Pyruvate [cytosol]

5. spermidine transport in via proton symport
   H+ [periplasm] + Spermidine [periplasm] → H+ [cytosol] + Spermidine [cytosol]

6. alpha-ketoglutarate transport via diffusion (periplasm to cytosol)
   H+ [periplasm] + 2-Oxoglutarate [periplasm] ⇌ H+ [cytosol] + 2-Oxoglutarate [cytosol]

7. Cobalt (Co+2) ABC transporter (periplasm)
   ATP [cytosol] + H2O [cytosol] + Co2+ [periplasm] → ADP [cytosol] + H+ [cytosol] + Phosphate [cytosol] + Co2+ [cytosol]

8. ARGDH
   H2O [cytosol] + L-Arginine [cytosol] + FAD [cytosol] → Ammonium [cytosol] + 5-Guanidino-2-oxopentanoate [cytosol] + FADH2 [extracellular space]

9. Photon transport ext
   Photon [extracellular space] ⇌ Photon [periplasm]

10. Photon transport pp
   Photon [periplasm] ⇌ Photon [cytosol]

11. Copper (Cu+2) ABC transporter (periplasm)
   ATP [cytosol] + H2O [cytosol] + Cu2+ [periplasm] → ADP [cytosol] + H+ [cytosol] + Phosphate [cytosol] + Cu2+ [cytosol]

12. Copper (Cu+2) ABC transporter (periplasm), EC 3.6.3, 3.6.3.4
   ATP [cytosol] + H2O [cytosol] + Cu2+ [cytosol] → ADP [cytosol] + H+ [cytosol] + Phosphate [cytosol] + Cu2+ [thylakoid lumen]

13. Active co2 transporter facilitator (tilacoide)
   3 H+ [cytosol] + H2O [cytosol] + NADPH [cytosol] + Plastoquinone [thylakoid lumen] + CO2 [periplasm] → NADP+ [cytosol] + Bicarbonate [cytosol] + 3 H+ [thylakoid lumen] + Plastoquinol [thylakoid lumen]

14. succinate transport via diffusion (periplasm to cytosol)
   H+ [periplasm] + Succinate [periplasm] ⇌ H+ [cytosol] + Succinate [cytosol]

15. SUCD2pp
   Plastoquinone [periplasm] + FADH2 [extracellular space] → Plastoquinol [periplasm] + FAD [cytosol]

16. glycine transport via ABC system
   ATP [cytosol] + H2O [cytosol] + Glycine [periplasm] → ADP [cytosol] + H+ [cytosol] + Phosphate [cytosol] + Glycine [cytosol]

17. Glucosylglycerol transport via diffusion (extracellular to periplasm)
   2-(beta-D-Glucosyl)-sn-glycerol [extracellular space] ⇌ 2-(beta-D-Glucosyl)-sn-glycerol [periplasm]

18. Glucosylglycerol ABC transporter (periplasm)
   ATP [cytosol] + H2O [cytosol] + 2-(beta-D-Glucosyl)-sn-glycerol [periplasm] → ADP [cytosol] + H+ [cytosol] + Phosphate [cytosol] + 2-(beta-D-Glucosyl)-sn-glycerol [cytosol]

19. pyruvate transport via diffusion (periplasm to cytosol)
   H+ [periplasm] + Citrate [periplasm] ⇌ H+ [cytosol] + Citrate [cytosol]

20. SUCD2u
   Plastoquinone [thylakoid lumen] + FADH2 [extracellular space] → Plastoquinol [thylakoid lumen] + FAD [cytosol]

21. Ni (Ni+2) transport via diffusion (extracellular to periplasm)
   nickel [extracellular space] ⇌ nickel [periplasm]

22. Nickle (Ni+2) ABC transporter (periplasm)
   ATP [cytosol] + H2O [cytosol] + nickel [periplasm] → ADP [cytosol] + H+ [cytosol] + Phosphate [cytosol] + nickel [cytosol]

23. L-serine transport via ABC system (periplasm)
   ATP [cytosol] + H2O [cytosol] + L-Serine [periplasm] → ADP [cytosol] + H+ [cytosol] + Phosphate [cytosol] + L-Serine [cytosol]

24. NDH2_pp
   H+ [cytosol] + NADH [cytosol] + Plastoquinone [periplasm] → NAD+ [cytosol] + Plastoquinol [periplasm]

25. Malate transport via diffusion (periplasm to cytosol)
   H+ [periplasm] + L-Malate [periplasm] ⇌ H+ [cytosol] + L-Malate [cytosol]

26. Potasium transport via diffusion (extracellular to periplasm)
   potassium [extracellular space] ⇌ potassium [periplasm]

27. Potasium ireversible transport (periplasm)
   H+ [periplasm] + potassium [periplasm] → H+ [cytosol] + potassium [cytosol]

28. TRAP system glutamate simport (periplasm)
   H+ [periplasm] + L-Glutamate [periplasm] → H+ [cytosol] + L-Glutamate [cytosol]

29. fumarate transport via diffusion (periplasm to cytosol)
   H+ [periplasm] + Fumarate [periplasm] ⇌ H+ [cytosol] + Fumarate [cytosol]

30. Active co2 transporter facilitator (periplasm)
   3 H+ [cytosol] + H2O [cytosol] + NADPH [cytosol] + Plastoquinone [periplasm] + CO2 [periplasm] → NADP+ [cytosol] + Bicarbonate [cytosol] + 3 H+ [periplasm] + Plastoquinol [periplasm]

31. O2 transport (diffusion), pp
   O2 [periplasm] ⇌ O2 [cytosol]

32. BiomassPept
   Peptidoglycan subunit of Synechocystis sp. PCC8603 [periplasm] + 0.83 ATP [cytosol] + 0.83 H2O [cytosol] → 0.83 ADP [cytosol] + 0.83 Phosphate [cytosol] + 0.83 H+ [cytosol] + Biomass Peptidoglycan [periplasm]

33. 23DBtex
   butane-2,3-diol [extracellular space] ⇌ butane-2,3-diol [periplasm]

34. 23DBtpp
   butane-2,3-diol [periplasm] ⇌ butane-2,3-diol [cytosol]

35. iron (III) transport via ABC system, EC 3.6.3.30
   ATP [cytosol] + H2O [cytosol] + Fe3+ [periplasm] → ADP [cytosol] + H+ [cytosol] + Phosphate [cytosol] + Fe3+ [cytosol]

Subsystem: Transport